Parabacteroides_goldsteinii_strain_BFG_241 (FreilichLab/Supplementary_methanogenesis): Nicotinate and nicotinamide metabolism
Organism: Parabacteroides goldsteinii
14 reactions and 12 genes.
The model file names no subsystems; reactions are grouped by the subsystem or pathway that their identifiers have in BiGG, VMH, KEGG or MetaCyc, so a group may be only a fragment of its pathway.

1. Reaction Added from: gene association: original name:N-ribosylnicotinamide ribohydrolase added from:Bacteroides_SEED_model (rxn00942), EC 3.2.2.1
   N-Ribosylnicotinamide + H2O -> D-Ribose + H+ + Nicotinamide  (cytosol_0)

2. N-Ribosylnicotinamide:orthophosphate ribosyltransferase (rxn01646_c0), EC 2.4.2.1
   Phosphate + N-Ribosylnicotinamide <-> Nicotinamide + Ribose 1-phosphate  (cytosol_0)
   Genes: fig_6666666_927559_peg_1297 or fig_6666666_927559_peg_75

3. Nicotinate D-ribonucleoside:orthophosphate ribosyltransferase (rxn01647_c0), EC 2.4.2.1
   Phosphate + Nicotinate D-ribonucleoside <-> Ribose 1-phosphate + Niacin  (cytosol_0)
   Genes: fig_6666666_927559_peg_1297 or fig_6666666_927559_peg_75

4. Nicotinate D ribonucleotide diphosphate phosphoribosyltransferase (rxn01265_c0), EC 2.4.2.11
   H+ + PRPP + Niacin -> Nicotinate ribonucleotide + PPi  (cytosol_0)

5. ATP:nicotinamide-nucleotide adenylyltransferase (rxn02155_c0), EC 2.7.7.1, 2.7.7.18
   ATP + Nicotinate ribonucleotide <-> Deamido-NAD + PPi  (cytosol_0)
   Genes: fig_6666666_927559_peg_644 or fig_6666666_927559_peg_4996

6. deamido NAD plus ammonia ligase AMP forming (rxn00138_c0), EC 6.3.1.5, 6.3.5.1
   Deamido-NAD + ATP + NH3 -> AMP + NAD + PPi  (cytosol_0)
   Genes: fig_6666666_927559_peg_2573

7. Deamido-NAD+:L-glutamine amido-ligase (AMP-forming) (rxn00190_c0), EC 6.3.5.1
   Deamido-NAD + H2O + ATP + L-Glutamine -> AMP + L-Glutamate + NAD + PPi  (cytosol_0)
   Genes: fig_6666666_927559_peg_2573

8. L aspartate oxygen oxidoreductase (rxn00338_c0), EC 1.4.3.16
   O2 + L-Aspartate -> H+ + H2O2 + Iminoaspartate  (cytosol_0)
   Genes: fig_6666666_927559_peg_4635

9. glycerone phosphate iminosuccinate alkyltransferase cyclizing (rxn02988_c0), EC 2.5.1.72
   Glycerone-phosphate + Iminoaspartate -> Phosphate + H+ + Quinolinate + 2 H2O  (cytosol_0)
   Genes: fig_6666666_927559_peg_4596

10. Nicotinate nucleotide pyrophosphate phosphoribosyltransferase carboxylating (rxn02402_c0), EC 2.4.2.19
   2 H+ + Quinolinate + PRPP -> CO2 + Nicotinate ribonucleotide + PPi  (cytosol_0)
   Genes: fig_6666666_927559_peg_516 or fig_6666666_927559_peg_3290

11. ATP:NAD+ 2'-phosphotransferase (rxn00077_c0), EC 2.7.1.23
   ATP + NAD <-> ADP + NADP  (cytosol_0)
   Genes: fig_6666666_927559_peg_2760

12. 2,6-dihydroxypseudooxynicotinehydrolase (rxn07346_c0), EC 3.7.1.-, 3.7.1.19
   2,6-Dihydroxypseudooxynicotine + H2O <-> 4-Methylaminobutyrate + H+ + 2,6-Dihydroxypyridine  (cytosol_0)
   Genes: fig_6666666_927559_peg_1318

13. ATP:N-ribosylnicotinamide 5'-phosphotransferase (rxn01671_c0), EC 2.7.1.22
   N-Ribosylnicotinamide + ATP <-> Nicotinamide ribonucleotide + ADP  (cytosol_0)
   Genes: fig_6666666_927559_peg_4900

14. ATP:nicotinamide-nucleotide adenylyltransferase (rxn00105_c0), EC 2.7.7.1, 2.7.7.18
   Nicotinamide ribonucleotide + ATP <-> NAD + PPi  (cytosol_0)
   Genes: fig_6666666_927559_peg_4996 or fig_6666666_927559_peg_644

Genes: fig_6666666_927559_peg_4635, fig_6666666_927559_peg_2573, fig_6666666_927559_peg_1297, fig_6666666_927559_peg_75, fig_6666666_927559_peg_516, fig_6666666_927559_peg_3290, fig_6666666_927559_peg_2760, fig_6666666_927559_peg_1318, fig_6666666_927559_peg_4596, fig_6666666_927559_peg_4900, fig_6666666_927559_peg_4996, fig_6666666_927559_peg_644